G_Fatty acid elongation in mitochondria in an organism or community that the file does not name
Subsystem of H. lacustris v0.0.1 (asaldivar93/haematococcus_lacustris), a genome-scale metabolic model of an organism or community that the file does not name. It holds 24 reactions and 3 genes.

- Acetyl-CoA + Butanoyl-CoA => 3-Oxohexanoyl-CoA + Coenzyme A in the mitochondrion. acetyl-CoA C-acyltransferase (C6:0) (EC 2.3.1.16, 2.3.1.9), encoded by KAJ9520193.1.
- 3-Oxohexanoyl-CoA + H+ + Nicotinamide adenine dinucleotide - reduced <=> (S)-3-Hydroxyhexanoyl-CoA + Nicotinamide adenine dinucleotide in the mitochondrion. 3-hydroxyacyl-CoA dehydrogenase (C6:0) (EC 1.1.1.211, 1.1.1.35), encoded by KAJ9506665.1.
- (S)-3-Hydroxyhexanoyl-CoA <=> H2O + trans-Hex-2-enoyl-CoA in the mitochondrion. enoyl-CoA hydratase (C6:0) (EC 4.2.1.17, 4.2.1.74), encoded by KAJ9506665.1.
- H+ + trans-Hex-2-enoyl-CoA + Nicotinamide adenine dinucleotide phosphate - reduced => Hexanoyl-CoA (n-C6:0CoA) + Nicotinamide adenine dinucleotide phosphate in the mitochondrion. trans-2-enoyl-CoA reductase (NADPH) (C6:0) (EC 1.3.1.8), encoded by KAJ9518824.1.
- Acetyl-CoA + Hexanoyl-CoA (n-C6:0CoA) => 3-Oxooctanoyl-CoA + Coenzyme A in the mitochondrion. acetyl-CoA C-acyltransferase (C8:0) (EC 2.3.1.9), encoded by KAJ9520193.1.
- 3-Oxooctanoyl-CoA + H+ + Nicotinamide adenine dinucleotide - reduced <=> (S)-3-Hydroxyoctanoyl-CoA + Nicotinamide adenine dinucleotide in the mitochondrion. 3-hydroxyacyl-CoA dehydrogenase (C8:0) (EC 1.1.1.211, 1.1.1.35), encoded by KAJ9506665.1.
- (S)-3-Hydroxyoctanoyl-CoA <=> H2O + trans-Oct-2-enoyl-CoA in the mitochondrion. enoyl-CoA hydratase (C8:0) (EC 4.2.1.17, 4.2.1.74), encoded by KAJ9506665.1.
- H+ + Nicotinamide adenine dinucleotide phosphate - reduced + trans-Oct-2-enoyl-CoA => Nicotinamide adenine dinucleotide phosphate + Octanoyl-CoA (n-C8:0CoA) in the mitochondrion. trans-2-enoyl-CoA reductase (NADPH) (C8:0) (EC 1.3.1.38, 1.3.1.8), encoded by KAJ9518824.1.
- Acetyl-CoA + Octanoyl-CoA (n-C8:0CoA) => 3-Oxodecanoyl-CoA + Coenzyme A in the mitochondrion. acetyl-CoA C-acyltransferase (C10:0) (EC 2.3.1.16, 2.3.1.9), encoded by KAJ9520193.1.
- 3-Oxodecanoyl-CoA + H+ + Nicotinamide adenine dinucleotide - reduced <=> (S)-3-Hydroxydecanoyl-CoA + Nicotinamide adenine dinucleotide in the mitochondrion. 3-hydroxyacyl-CoA dehydrogenase (C10:0) (EC 1.1.1.211, 1.1.1.35), encoded by KAJ9506665.1.
- (S)-3-Hydroxydecanoyl-CoA <=> trans-Dec-2-enoyl-CoA + H2O in the mitochondrion. enoyl-CoA hydratase (C10:0) (EC 4.2.1.17, 4.2.1.74), encoded by KAJ9506665.1.
- trans-Dec-2-enoyl-CoA + H+ + Nicotinamide adenine dinucleotide phosphate - reduced => Decanoyl-CoA (n-C10:0CoA) + Nicotinamide adenine dinucleotide phosphate in the mitochondrion. trans-2-enoyl-CoA reductase (NADPH) (C10:0) (EC 1.3.1.8), encoded by KAJ9518824.1.
- Acetyl-CoA + Decanoyl-CoA (n-C10:0CoA) => 3-Oxododecanoyl-CoA + Coenzyme A in the mitochondrion. acetyl-CoA C-acyltransferase (C12:0) (EC 2.3.1.9), encoded by KAJ9520193.1.
- 3-Oxododecanoyl-CoA + H+ + Nicotinamide adenine dinucleotide - reduced <=> (S)-3-Hydroxydodecanoyl-CoA + Nicotinamide adenine dinucleotide in the mitochondrion. 3-hydroxyacyl-CoA dehydrogenase (C12:0) (EC 1.1.1.211, 1.1.1.35), encoded by KAJ9506665.1.
- (S)-3-Hydroxydodecanoyl-CoA <=> trans-Dodec-2-enoyl-CoA + H2O in the mitochondrion. enoyl-CoA hydratase (C12:0) (EC 4.2.1.17, 4.2.1.74), encoded by KAJ9506665.1.
- trans-Dodec-2-enoyl-CoA + H+ + Nicotinamide adenine dinucleotide phosphate - reduced => Dodecanoyl-CoA (n-C12:0CoA) + Nicotinamide adenine dinucleotide phosphate in the mitochondrion. trans-2-enoyl-CoA reductase (NADPH) (C12:0) (EC 1.3.1.38, 1.3.1.8), encoded by KAJ9518824.1.
- Acetyl-CoA + Dodecanoyl-CoA (n-C12:0CoA) => 3-Oxotetradecanoyl-CoA + Coenzyme A in the mitochondrion. acetyl-CoA C-acyltransferase (C14:0) (EC 2.3.1.16, 2.3.1.9), encoded by KAJ9520193.1.
- 3-Oxotetradecanoyl-CoA + H+ + Nicotinamide adenine dinucleotide - reduced <=> (S)-3-Hydroxytetradecanoyl-CoA + Nicotinamide adenine dinucleotide in the mitochondrion. 3-hydroxyacyl-CoA dehydrogenase (C14:0) (EC 1.1.1.211, 1.1.1.35), encoded by KAJ9506665.1.
- (S)-3-Hydroxytetradecanoyl-CoA <=> H2O + trans-Tetradec-2-enoyl-CoA in the mitochondrion. enoyl-CoA hydratase (C14:0) (EC 4.2.1.17, 4.2.1.74), encoded by KAJ9506665.1.
- H+ + Nicotinamide adenine dinucleotide phosphate - reduced + trans-Tetradec-2-enoyl-CoA => Nicotinamide adenine dinucleotide phosphate + Tetradecanoyl-CoA (n-C14:0CoA) in the mitochondrion. trans-2-enoyl-CoA reductase (NADPH) (C14:0) (EC 1.3.1.38, 1.3.1.8), encoded by KAJ9518824.1.
- Acetyl-CoA + Tetradecanoyl-CoA (n-C14:0CoA) => 3-Oxohexadecanoyl-CoA + Coenzyme A in the mitochondrion. acetyl-CoA C-acyltransferase (C16:0) (EC 2.3.1.155, 2.3.1.16, 2.3.1.9), encoded by KAJ9520193.1.
- 3-Oxohexadecanoyl-CoA + H+ + Nicotinamide adenine dinucleotide - reduced <=> (S)-3-Hydroxyhexadecanoyl-CoA + Nicotinamide adenine dinucleotide in the mitochondrion. 3-hydroxyacyl-CoA dehydrogenase (C16:0) (EC 1.1.1.211, 1.1.1.35), encoded by KAJ9506665.1.
- (S)-3-Hydroxyhexadecanoyl-CoA <=> H2O + trans-Hexadec-2-enoyl-CoA in the mitochondrion. enoyl-CoA hydratase (C16:0) (EC 4.2.1.17, 4.2.1.74), encoded by KAJ9506665.1.
- H+ + trans-Hexadec-2-enoyl-CoA + Nicotinamide adenine dinucleotide phosphate - reduced => Nicotinamide adenine dinucleotide phosphate + Palmitoyl-CoA (n-C16:0CoA) in the mitochondrion. trans-2-enoyl-CoA reductase (NADPH) (C16:0) (EC 1.3.1.38, 1.3.1.8), encoded by KAJ9518824.1.

Genes: KAJ9520193.1, KAJ9518824.1, KAJ9506665.1